# Cardiolipin Biosynthesis CL(i-13:0/16:0/i-21:0/i-21:0) (SMP0235625)

Organism: Homo sapiens
Category: Metabolite Pathway / Metabolic

## Summary
Cardiolipin (CL) is an important component of the inner mitochondrial membrane where it constitutes about 20% of the total lipid composition. It is essential for the optimal function of numerous enzymes that are involved in mitochondrial energy metabolism (Wikipedia). Cardiolipin biosynthesis occurs mainly in the mitochondria, but there also exists an alternative synthesis route for CDP-diacylglycerol that takes place in the endoplasmic reticulum. This second route may supplement this pathway. All membrane-localized enzymes are coloured dark green in the image. First, dihydroxyacetone phosphate (or glycerone phosphate) from glycolysis is used by the cytosolic enzyme glycerol-3-phosphate dehydrogenase [NAD(+)] to synthesize sn-glycerol 3-phosphate. Second, the mitochondrial outer membrane enzyme glycerol-3-phosphate acyltransferase esterifies an acyl-group to the sn-1 position of sn-glycerol 3-phosphate to form 1-acyl-sn-glycerol 3-phosphate (lysophosphatidic acid or LPA). Third, the enzyme 1-acyl-sn-glycerol-3-phosphate acyltransferase converts LPA into phosphatidic acid (PA or 1,2-diacyl-sn-glycerol 3-phosphate) by esterifying an acyl-group to the sn-2 position of the glycerol backbone. PA is then transferred to the inner mitochondrial membrane to continue cardiolipin synthesis. Fourth, magnesium-dependent phosphatidate cytidylyltransferase catalyzes the conversion of PA into CDP-diacylglycerol. Fifth, CDP-diacylglycerol--glycerol-3-phosphate 3-phosphatidyltransferase synthesizes phosphatidylglycerophosphate (PGP). Sixth, phosphatidylglycerophosphatase and protein-tyrosine phosphatase dephosphorylates PGP to form phosphatidylglycerol (PG). Last, cardiolipin synthase catalyzes the synthesis of cardiolipin by transferring a phosphatidyl group from a second CDP-diacylglycerol to PG. It requires a divalent metal cation cofactor.

## Reactions among these elements
1. Dihydroxyacetone phosphate + NADH => Glycerol 3-phosphate + NAD; catalysed by Glycerol-3-phosphate dehydrogenase [NAD(+)], cytoplasmic (GPD1)
2. Isotridecanoyl-CoA + Glycerol 3-phosphate => Coenzyme A + LysoPA(i-13:0/0:0); catalysed by Glycerol-3-phosphate acyltransferase (GPAM)

## Proteins
Glycerol-3-phosphate dehydrogenase [NAD(+)], cytoplasmic (GPD1, P21695); 1-Acyl-sn-glycerol-3-phosphate acyltransferase epsilon (AGPAT5, Q9NUQ2); Phosphatidate cytidylyltransferase 2 (CDS2, O95674); CDP-diacylglycerol--glycerol-3-phosphate 3-phosphatidyltransferase, mitochondrial (PGS1, Q32NB8); Phosphatidylglycerophosphatase and protein-tyrosine phosphatase 1 (PTPMT1, Q8WUK0); Cardiolipin synthase (CRLS1, Q9UJA2); Glycerol-3-phosphate acyltransferase

## Genes in the diagram
GPAM

## Metabolites
CDP-DG(i-21:0/i-21:0); Coenzyme A; Cytidine monophosphate; Cytidine triphosphate; Dihydroxyacetone phosphate; Glycerol 3-phosphate; Hydrogen Ion; Isotridecanoyl-CoA; LysoPA(i-13:0/0:0); NAD; NADH; PG(16:0/16:0); Phosphate; Pyrophosphate; Water

## References
PMID 16678169, PMID 21173190, PMID 22409430, PMID 18238778, PMID 16460752, PMID 24549054, PMID 7772607, PMID 14702039, PMID 17974005